One subsystem of AGORA2 Pseudomonas aeruginosa M18, a genome-scale metabolic model of Pseudomonas aeruginosa M18, version 2.01: 10 reactions and 18 genes.
Reactions are grouped by the subsystem they have in other AGORA2 strains.

- 4-hydroxybenzoate + H+ <-> CO2 + Phenol in the cytoplasm. 4 hydroxybenzoate carboxy lyase phenol forming, encoded by PAM18_RS25940. MetaNetX MNXR7063.
- Aryl dialkyl phosphate + H2O <-> Dialkyl phosphate + H+ + Phenol in the cytoplasm. Aryl dialkyl phosphate hydrolase, encoded by WP_014603104.1 or PAM18_RS18390.
- 4-nitrophenyl phosphate(2-) + H2O -> H+ + phosphate + 4-Hydroxynitrobenzene, p-Nitrophenol in the cytoplasm. 4-Nitrophenyl phosphate phosphohydrolase (EC 3.1.3.1, 3.1.3.2, 3.1.3.41), encoded by WP_003455131.1 or WP_017148747.1 or WP_003112133.1 or PAM18_RS08580 or WP_003453877.1. MetaNetX MNXR6332.
- anthranilate + ATP <-> N-Adenylylanthranilate + Diphosphate in the cytoplasm. ATP:anthranilate N-adenylyltransferase, encoded by PAM18_RS06520.
- 4-Aminobenzoate + 2 H+ + NADPH + O2 -> 4-Aminophenol + CO2 + H2O + NADP+ in the cytoplasm. 4-aminobenzoate,NADPH:oxygen oxidoreductase (1-hydroxylating, decarboxylating), encoded by PAM18_RS04325 or PAM18_RS14305.
- 4-Aminobenzoate + 2 H+ + NADH + O2 -> 4-Aminophenol + CO2 + H2O + NAD+ in the cytoplasm. 4-aminobenzoate,NADH:oxygen oxidoreductase (1-hydroxylating, decarboxylating), encoded by PAM18_RS04325 or PAM18_RS14305.
- Benzamide + H2O -> benzoate + Ammonium in the cytoplasm. Acylamide aminohydrolase (EC 3.5.1.4), encoded by PAM18_RS08220 or PAM18_RS07140 or PAM18_RS05790. MetaNetX MNXR93869.
- Digallate + H2O <-> 2 Gallate + H+ in the cytoplasm. Digallate acylhydrolase, encoded by WP_003105224.1 or WP_003084070.1.
- Dihydrophloroglucinol + H2O <-> 3-Hydroxy-5-oxohexanoate + H+ in the cytoplasm. Dihydrophloroglucinol hydrolase, encoded by PAM18_RS10565.
- Benzaldehyde cyanohydrin <-> Benzaldehyde + hydrogen cyanide in the cytoplasm. Mandelonitrile benzaldehyde-lyase, encoded by WP_003113440.1.

Genes: PAM18_RS25940, WP_003455131.1, WP_017148747.1, WP_003112133.1, PAM18_RS08580, WP_003453877.1, PAM18_RS06520, PAM18_RS04325, PAM18_RS14305, WP_014603104.1, PAM18_RS18390, PAM18_RS08220, PAM18_RS07140, PAM18_RS05790, WP_003105224.1, WP_003084070.1, PAM18_RS10565, WP_003113440.1

Subsystem: Aminobenzoate degradation